SRR9275564.asm1 (Gibbons-Lab/2021_microbiome_course_data): Lipid Metabolism
Organism: an organism or community that the file does not name
8 reactions and 5 genes.
The model file names no subsystems; reactions are grouped by the subsystem or pathway that their identifiers have in BiGG, VMH, KEGG or MetaCyc, so a group may be only a fragment of its pathway.

1. Alkaline phosphatase
   Dihydroxyacetone phosphate + H2O → Dihydroxyacetone + Phosphate  (cytosol)
   Genes: k141_120_59

2. Glycerate kinase
   ATP + (R)-Glycerate → 3-Phospho-D-glycerate + ADP + H+  (cytosol)
   Genes: k141_282_138

3. Glycerophosphodiester phosphodiesterase (Glycerophosphocholine)
   Sn-Glycero-3-phosphocholine + H2O → Choline + Glycerol 3-phosphate + H+  (extracellular space)
   Genes: k141_362_52

4. Glycerophosphodiester phosphodiesterase (Glycerophosphoethanolamine)
   Glycerophosphoglycerol + H2O → Glycerol 3-phosphate + Glycerol + H+  (extracellular space)
   Genes: k141_362_52

5. Glycerophosphodiester phosphodiesterase (Glycerophosphoserine)
   Glycerophosphoserine + H2O → Glycerol 3-phosphate + H+ + L-Serine  (extracellular space)
   Genes: k141_362_52

6. Glycerophosphodiester phosphodiesterase (Glycerophosphoglycerol)
   Glycerophosphoglycerol [extracellular space] + H2O [cytosol] → Glycerol 3-phosphate [cytosol] + Glycerol [cytosol] + H+ [cytosol]
   Genes: k141_362_52

7. Glycerol kinase (reversible)
   ATP + Glycerol → ADP + Glycerol 3-phosphate + H+  (cytosol)
   Genes: k141_120_115

8. NAD diphosphatase, peroxisomal
   H2O + Nicotinamide adenine dinucleotide ⇌ AMP + NMN + 2 H+  (cytosol)
   Genes: k141_301_171

Genes: k141_120_59, k141_282_138, k141_120_115, k141_362_52, k141_301_171